Chlamydia_trachomatis_D/UW-3/CX_SEED_model (yw595/SEED): Purine conversions
Organism: Chlamydia trachomatis
4 reactions and 3 genes.
The model file names no subsystems; reactions are grouped by the subsystem or pathway that their identifiers have in BiGG, VMH, KEGG or MetaCyc, so a group may be only a fragment of its pathway.

1. AMP phosphoribohydrolase, EC 3.2.2.4
   H2O + AMP <=> ribose-5-phosphate + Adenine  (cytosol)
   Genes: peg.768

2. ATP:AMP phosphotransferase, EC 2.7.4.3
   ATP + AMP <=> 2 ADP  (cytosol)
   Genes: peg.129

3. ATP:nucleoside-diphosphate phosphatransferase, EC 2.7.4.6
   ATP + GDP <=> ADP + GTP  (cytosol)
   Genes: peg.513

4. ATP:AMP phosphotransferase, EC 2.7.4.3
   ATP + dAMP <=> ADP + dADP  (cytosol)
   Genes: peg.129

Genes: peg.768, peg.129, peg.513